# Degradation of aromatic compounds - Moraxella sp. K02
KEGG pathway mork01220
Organism: Moraxella sp. K02 (Prokaryotes > Bacteria > other Gammaproteobacteria > Moraxella)
Projected from a reference pathway through KEGG orthologs, so not all of it need apply to this organism.
Only part of this genome's gene assignments is listed here.
Class: Pathway map

[Reactions]
- 2-Carboxy-2,5-dihydro-5-oxofuran-2-acetate => 2-Oxo-2,3-dihydrofuran-5-acetate. 2-Carboxy-2,5-dihydro-5-oxofuran-2-acetate <=> 2-Oxo-2,3-dihydrofuran-5-acetate + CO2 (R03470, EC 4.1.1.44). Catalysed by 4-carboxymuconolactone decarboxylase: MOXK02_12600.
- 1-Hydroxymethylnaphthalene => 1-Naphthaldehyde. 1-Hydroxymethylnaphthalene + NAD+ <=> 1-Naphthaldehyde + NADH + H+ (R06917, EC 1.1.1.1). Catalysed by S-(hydroxymethyl)glutathione dehydrogenase / alcohol dehydrogenase: MOXK02_20450.
- (2-Naphthyl)methanol => 2-Naphthaldehyde. (2-Naphthyl)methanol + NAD+ <=> 2-Naphthaldehyde + NADH + H+ (R06927, EC 1.1.1.1). Catalysed by S-(hydroxymethyl)glutathione dehydrogenase / alcohol dehydrogenase: MOXK02_20450.
